iCN718 strain model 1096997.4: Fatty acid biosynthesis
Organism: Acinetobacter baumannii strain 1096997.4
4 reactions and 16 genes.

reaction | equation | compartment | EC | gene rule | PMID
Acetyl-CoA carboxylase | Acetyl-CoA + ATP C10H12N5O13P3 + Bicarbonate => ADP C10H12N5O10P2 + H+ + Malonyl CoA C24H33N7O19P3S + Phosphate | cytosol | 6.4.1.2 | (ABAYE0614 or ABAYE1537 or ABAYE1538 or ABAYE3153) and (ABAYE1537 or ABAYE2291 or ABAYE2438) | -
Malonyl-CoA-ACP transacylase | Acyl carrier protein + Malonyl CoA C24H33N7O19P3S => Coenzyme A + Malonyl-[acyl-carrier protein] | cytosol | 2.3.1.-, 2.3.1.0, 2.3.1.39 | ABAYE2227 or ABAYE2993 | -
Acetyl-CoA ACP transacylase | Acyl carrier protein + Acetyl-CoA => Acetyl-ACP + Coenzyme A | cytosol | 2.3.1.-, 2.3.1.179, 2.3.1.180 | ABAYE2562 | -
PPACO | Acyl carrier protein + Propanoyl-CoA => Coenzyme A + Propanoyl-ACP | cytosol | - | ABAYE1514 or ABAYE1706 or ABAYE2246 or (ABAYE2992 and ABAYE3250 and ABAYE2951 and ABAYE2562 and ABAYE1586) | -